AGORA2 Helicobacter pylori Hp P 1: Tyrosine metabolism
Organism: Helicobacter pylori Hp P 1
5 reactions and 7 genes.
Reactions are grouped by the subsystem they have in other AGORA2 strains.

1. 3, 4-Dihydroxyphenylethyleneglycol:NAD+ Oxidoreductase (34DHOXPEGOX), EC 1.1.1.1
   3,4-Dihydroxymandelaldehyde + H+ + NADH <=> 3,4-Dihydroxyphenylethyleneglycol + NAD+  (cytoplasm)
   Genes: WP_033589455.1 or AYS54_RS06455 or AYS54_RS07895

2. Arogenate dehydrogenase (NAD+) (L_AROND), EC 1.3.1.43
   L-Arogenate + NAD+ <=> CO2 + NADH + L-tyrosine  (cytoplasm)
   Genes: 992072.3.125_24.peg

3. Tyrosine Transaminase (TYRTA), EC 2.6.1.1, 2.6.1.5, 2.6.1.57, 2.6.1.9
   2-Oxoglutarate + L-tyrosine <=> 3-(4-hydroxyphenyl)pyruvate + L-glutamate  (cytoplasm)
   Genes: 992072.3.895_21.peg

4. prephenate dehydrogenase (PPND), EC 1.3.1.12
   NAD+ + Prephenate => 3-(4-hydroxyphenyl)pyruvate + CO2 + NADH  (cytoplasm)
   Genes: 992072.3.125_24.peg

5. PrephenateNADP+ oxidoreductase(decarboxylating) (PPND2), EC 1.3.1.13
   NADP+ + Prephenate => 3-(4-hydroxyphenyl)pyruvate + CO2 + NADPH  (cytoplasm)
   Genes: AYS54_RS00605 or WP_001894958.1

Genes: WP_033589455.1, AYS54_RS06455, AYS54_RS07895, 992072.3.125_24.peg, AYS54_RS00605, WP_001894958.1, 992072.3.895_21.peg